One subsystem of Lactobacillus rennini DSM 20253 (Tjmoutinho/Lactobacillus), a genome-scale metabolic model of Loigolactobacillus rennini DSM 20253: 9 reactions and 7 genes.
The model file names no subsystems; reactions are grouped by the subsystem or pathway that their identifiers have in BiGG, VMH, KEGG or MetaCyc, so a group may be only a fragment of its pathway.

1. N-Ribosylnicotinamide:orthophosphate ribosyltransferase, EC 2.4.2.1
   Phosphate + N-Ribosylnicotinamide <-> H+ + Nicotinamide + Ribose 1-phosphate  (cytosol)
   Genes: 1423796_._3_._peg_._1706

2. Nicotinate D-ribonucleoside:orthophosphate ribosyltransferase, EC 2.4.2.1
   Phosphate + Nicotinate D-ribonucleoside <-> H+ + Niacin + Ribose 1-phosphate  (cytosol)
   Genes: 1423796_._3_._peg_._1706

3. Nicotinate D-ribonucleotide:diphosphate phosphoribosyltransferase, EC 2.4.2.11
   PPi + Nicotinate ribonucleotide <-> PRPP + Niacin  (cytosol)
   Genes: 1423796_._3_._peg_._1574

4. Nicotinate-nucleotide:pyrophosphate phosphoribosyltransferase (carboxylating), EC 2.4.2.19
   H+ + PRPP + Quinolinate -> CO2 + PPi + Nicotinate ribonucleotide  (cytosol)
   Genes: 1423796_._3_._peg_._382

5. ATP:nicotinamide-nucleotide adenylyltransferase, EC 2.7.7.1, 2.7.7.18
   ATP + Nicotinate ribonucleotide <-> PPi + Deamido-NAD  (cytosol)
   Genes: 1423796_._3_._peg_._693 or 1423796_._3_._peg_._693

6. deamido-NAD+:ammonia ligase (AMP-forming), EC 6.3.1.5, 6.3.5.1
   ATP + NH3 + Deamido-NAD -> NAD + PPi + AMP + 2 H+  (cytosol)
   Genes: 1423796_._3_._peg_._1573

7. ATP:N-ribosylnicotinamide 5'-phosphotransferase, EC 2.7.1.22
   ATP + N-Ribosylnicotinamide <-> ADP + H+ + Nicotinamide ribonucleotide  (cytosol)
   Genes: 1423796_._3_._peg_._1123

8. ATP:nicotinamide-nucleotide adenylyltransferase, EC 2.7.7.1, 2.7.7.18
   ATP + Nicotinamide ribonucleotide <-> NAD + PPi  (cytosol)
   Genes: 1423796_._3_._peg_._693

9. ATP:NAD+ 2'-phosphotransferase, EC 2.7.1.23
   ATP + NAD <-> NADP + ADP + H+  (cytosol)
   Genes: 1423796_._3_._peg_._2314

Subsystem: Nicotinate and nicotinamide metabolism